One subsystem of AGORA2 Enterococcus faecalis ERV63, a genome-scale metabolic model of Enterococcus faecalis ERV63, version 2.01: 11 reactions and 13 genes.

1. adenylsuccinate lyase, EC 4.3.2.2
   N6-(1,2-Dicarboxyethyl)-AMP <-> AMP + Fumarate  (cytosol)
   Genes: (HMPREF1336_RS07355 or WP_002359782.1) or (HMPREF1336_RS07355 or WP_002359782.1)
   Rhea 16856; KEGG R01083; MetaNetX MNXR95493

2. adenylosuccinate lyase, EC 4.3.2.2
   (S)-2-[5-Amino-1-(5-phospho-D-ribosyl)imidazole-4-carboxamido]succinate <-> 5-Amino-1-(5-Phospho-D-ribosyl)imidazole-4-carboxamide + Fumarate  (cytosol)
   Genes: (HMPREF1336_RS07355 or WP_002359782.1) or (WP_002359782.1 or HMPREF1336_RS07355)
   MetaNetX MNXR95494

3. Phosphoribosylaminoimidazolecarboxamide Formyltransferase, EC 2.1.2.3
   10-Formyltetrahydrofolate + 5-Amino-1-(5-Phospho-D-ribosyl)imidazole-4-carboxamide <-> 5-Formamido-1-(5-phospho-D-ribosyl)imidazole-4-carboxamide + 5,6,7,8-Tetrahydrofolate  (cytosol)
   Genes: 1134793.3.700_12.peg
   Rhea 22195; KEGG R04560; MetaNetX MNXR95639

4. IMP Cyclohydrolase, EC 2.1.2.3, 3.5.4.10
   Water + IMP <-> 5-Formamido-1-(5-phospho-D-ribosyl)imidazole-4-carboxamide  (cytosol)
   Genes: 1134793.3.700_12.peg
   Rhea 18448; KEGG R01127; MetaNetX MNXR100783

5. Glutamine Phosphoribosyldiphosphate Amidotransferase, EC 2.4.2.14
   L-glutamine + Water + 5-Phospho-alpha-D-ribose 1-diphosphate -> L-glutamate + Diphosphate + 5-Phospho-beta-D-ribosylamine  (cytosol)
   Genes: 1134793.3.697.peg
   Rhea 14908; KEGG R01072; MetaNetX MNXR100287

6. phosphoribosylglycinamide synthetase, EC 6.3.4.13
   ATP + Glycine + 5-Phospho-beta-D-ribosylamine -> ADP + N1-(5-Phospho-D-ribosyl)glycinamide + proton + hydrogenphosphate  (cytosol)
   Genes: 1134793.3.701.peg
   MetaNetX MNXR69784

7. phosphoribosylglycinamide formyltransferase, irreversible, EC 2.1.2.2
   10-Formyltetrahydrofolate + N1-(5-Phospho-D-ribosyl)glycinamide -> N2-Formyl-N1-(5-phospho-D-ribosyl)glycinamide + proton + 5,6,7,8-Tetrahydrofolate  (cytosol)
   Genes: 1134793.3.699_3.peg
   MetaNetX MNXR2551

8. Phosphoribosylformylglycinamidine Synthase, EC 6.3.5.3
   ATP + N2-Formyl-N1-(5-phospho-D-ribosyl)glycinamide + L-glutamine + Water -> ADP + 2-(Formamido)-N1-(5-phospho-D-ribosyl)acetamidine + L-glutamate + proton + hydrogenphosphate  (cytosol)
   Genes: 1134793.3.694_7.peg or 1134793.3.695_6.peg or 1134793.3.696_5.peg
   MetaNetX MNXR103165

9. phosphoribosylaminoimidazole synthase, EC 6.3.3.1
   ATP + 2-(Formamido)-N1-(5-phospho-D-ribosyl)acetamidine -> ADP + 5-amino-1-(5-phospho-D-ribosyl)imidazole + 2 proton + hydrogenphosphate  (cytosol)
   Genes: 1134793.3.698_8.peg
   MetaNetX MNXR103157

10. Phosphoribosylaminoimidazole carboxylase, EC 4.1.1.21
   5-amino-1-(5-phospho-D-ribosyl)imidazole + ATP + Bicarbonate -> 5-amino-1-(5-phospho-D-ribosyl)imidazole-4-carboxylate + ADP + proton + hydrogenphosphate  (cytosol)
   Genes: 1134793.3.658_15.peg or 1134793.3.692_15.peg
   MetaNetX MNXR79878

11. phosphoribosylaminoimidazolesuccinocarboxamide synthase, EC 6.3.2.6
   5-amino-1-(5-phospho-D-ribosyl)imidazole-4-carboxylate + L-aspartate + ATP -> (S)-2-[5-Amino-1-(5-phospho-D-ribosyl)imidazole-4-carboxamido]succinate + ADP + proton + hydrogenphosphate  (cytosol)
   Genes: 1134793.3.693_10.peg
   MetaNetX MNXR103158

Genes: HMPREF1336_RS07355, WP_002359782.1, 1134793.3.700_12.peg, 1134793.3.658_15.peg, 1134793.3.692_15.peg, 1134793.3.699_3.peg, 1134793.3.697.peg, 1134793.3.701.peg, 1134793.3.698_8.peg, 1134793.3.693_10.peg, 1134793.3.694_7.peg, 1134793.3.695_6.peg, 1134793.3.696_5.peg

Subsystem: Purine synthesis